Lysine biosynthesis in Alistipes senegalensis JC50
Subsystem of . (ModelSEED/MicrobiomeNotebooks), a genome-scale metabolic model of Alistipes senegalensis JC50. It holds 15 reactions and 12 genes.
The model file names no subsystems; reactions are grouped by the subsystem or pathway that their identifiers have in BiGG, VMH, KEGG or MetaCyc, so a group may be only a fragment of its pathway.

1. N-Succinyl-LL-2,6-diaminoheptanedioate amidohydrolase, EC 3.5.1.18
   H2O + N-Succinyl-L-2,6-diaminopimelate <-> Succinate + LL-2,6-Diaminopimelate  (cytosol)
   Genes: DBJPFP_14795

2. LL-2,6-Diaminoheptanedioate 2-epimerase, EC 5.1.1.7
   LL-2,6-Diaminopimelate <-> meso-2,6-Diaminopimelate  (cytosol)
   Genes: DBJPFP_04500

3. UDP-N-acetylmuramoyl-L-alanyl-D-glutamate:(L)-meso-2,6-diaminoheptanedioate gamma-ligase (ADP-forming), EC 6.3.2.13
   ATP + meso-2,6-Diaminopimelate + UDP-N-acetylmuramoyl-L-alanyl-D-glutamate -> ADP + Phosphate + H+ + UDP-N-acetylmuramoyl-L-alanyl-D-gamma-glutamyl-meso-2-6-diaminopimelate  (cytosol)
   Genes: DBJPFP_07040

4. UDP-N-acetylmuramoyl-L-alanyl-D-glutamyl-meso-2,6-diaminoheptanedioate:D-alanyl-D-alanine ligase(ADP-forming), EC 6.3.2.10, 6.3.2.15
   ATP + Ala-Ala + UDP-N-acetylmuramoyl-L-alanyl-D-gamma-glutamyl-meso-2-6-diaminopimelate -> ADP + Phosphate + H+ + UDP-N-acetylmuramoyl-L-alanyl-D-glutamyl-6-carboxy-L-lysyl-D-alanyl- D-alanine  (cytosol)
   Genes: DBJPFP_03175 or DBJPFP_10775

5. meso-2,6-diaminoheptanedioate carboxy-lyase (L-lysine-forming), EC 4.1.1.20
   H+ + meso-2,6-Diaminopimelate -> CO2 + L-Lysine  (cytosol)
   Genes: DBJPFP_15030

6. LL-2,6-diaminoheptanedioate:2-oxoglutarate aminotransferase, EC 2.6.1.83
   2-Oxoglutarate + LL-2,6-Diaminopimelate -> H2O + L-Glutamate + H+ + tetrahydrodipicolinate  (cytosol)
   Genes: DBJPFP_14690

7. Acetyl-L,L-diaminopimelate aminotransferase, EC 2.6.1.-
   L-2-Acetamido-6-oxopimelate + L-Glutamate -> N-acetyl-LL-2,6-diaminopimelate + 2-Oxoglutarate  (cytosol)

8. N6-Acetyl-LL-2,6-diaminoheptanedioate amidohydrolase, EC 3.5.1.47
   H2O + N-acetyl-LL-2,6-diaminopimelate -> Acetate + LL-2,6-Diaminopimelate  (cytosol)

9. Succinyl-CoA:2,3,4,5-tetrahydropyridine-2,6-dicarboxylate N-succinyltransferase, EC 2.3.1.117
   H2O + Succinyl-CoA + tetrahydrodipicolinate -> CoA + N-Succinyl-L-2-amino-6-oxopimelate  (cytosol)
   Genes: DBJPFP_09250

10. 2,3,4,5-Tetrahydrodipicolinate:NADP+ oxidoreductase, EC 1.3.1.26
   NADP + tetrahydrodipicolinate <-> NADPH + H+ + Dihydrodipicolinate  (cytosol)
   Genes: DBJPFP_16055

11. 2,3,4,5-tetrahydrodipicolinate:NADP+ 4-oxidoreductase
   H2O + NADP + tetrahydrodipicolinate <-> NADPH + H+ + (2S,4S)-4-Hydroxy-2,3,4,5-tetrahydrodipicolinate  (cytosol)
   Genes: DBJPFP_16055

12. 2,3,4,5-tetrahydrodipicolinate:NAD+ 4-oxidoreductase, EC 1.17.1.8
   H2O + NAD + tetrahydrodipicolinate <-> NADH + H+ + (2S,4S)-4-Hydroxy-2,3,4,5-tetrahydrodipicolinate  (cytosol)
   Genes: DBJPFP_16055

13. Acetyl-CoA:L-2,3,4,5-tetrahydrodipicolinate N2-acetyltransferase, EC 2.3.1.89
   H2O + Acetyl-CoA + tetrahydrodipicolinate -> CoA + L-2-Acetamido-6-oxopimelate  (cytosol)

14. L-aspartate-4-semialdehyde hydro-lyase [adding pyruvate and cyclizing; (2S,4S)-4-hydroxy-2,3,4,5-tetrahydrodipicolinate-forming], EC 4.3.3.7
   Pyruvate + L-Aspartate4-semialdehyde -> H2O + H+ + (2S,4S)-4-Hydroxy-2,3,4,5-tetrahydrodipicolinate  (cytosol)
   Genes: (DBJPFP_06745 or DBJPFP_07495) and DBJPFP_13520

15. rxn03012, EC 3.5.99.-
   L-2-Amino-6-oxopimelate -> H2O + H+ + tetrahydrodipicolinate  (cytosol)